A KEGG organism pathway
Organism: Wolbachia endosymbiont of Dipetalonema caudispina (Prokaryotes > Bacteria > Alphaproteobacteria > Wolbachia)
Projected from a reference pathway through KEGG orthologs, so not all of it need apply to this organism.

[Reaction sequence 1 (genes listed for only part of it)]
1. D-Fructose 6-phosphate + D-Glyceraldehyde 3-phosphate <=> D-Erythrose 4-phosphate + D-Xylulose 5-phosphate (R01067, EC 2.2.1.1). Catalysed by transketolase: tkt (GOY14_01350).
2. D-Erythrose 4-phosphate + D-Fructose 6-phosphate <=> Sedoheptulose 7-phosphate + D-Glyceraldehyde 3-phosphate. Sedoheptulose 7-phosphate + D-Glyceraldehyde 3-phosphate <=> D-Erythrose 4-phosphate + D-Fructose 6-phosphate (R08575, EC 2.2.1.2). Catalysed by transaldolase: GOY14_02775.
3. Sedoheptulose 7-phosphate + D-Glyceraldehyde 3-phosphate <=> D-Ribose 5-phosphate + D-Xylulose 5-phosphate (R01641, EC 2.2.1.1). Catalysed by transketolase: tkt.
4. D-Xylulose 5-phosphate <=> D-Ribulose 5-phosphate. D-Ribulose 5-phosphate <=> D-Xylulose 5-phosphate (R01529, EC 5.1.3.1). Catalysed by ribulose-phosphate 3-epimerase: rpe (GOY14_01115).
5. D-Ribulose 5-phosphate <=> D-Ribose 5-phosphate. Reaction R01056. No gene is listed for this step.

[Further reactions]
- D-Fructose 1,6-bisphosphate <=> D-Glyceraldehyde 3-phosphate. D-Fructose 1,6-bisphosphate <=> Glycerone phosphate + D-Glyceraldehyde 3-phosphate (R01068, EC 4.1.2.13). Catalysed by fructose-bisphosphate aldolase, class I: GOY14_00205.
- D-Ribose 5-phosphate <=> 5-Phospho-alpha-D-ribose 1-diphosphate. ATP + D-Ribose 5-phosphate <=> AMP + 5-Phospho-alpha-D-ribose 1-diphosphate (R01049, EC 2.7.6.1). Catalysed by ribose-phosphate pyrophosphokinase: prs (GOY14_03170).
- D-Fructose 1,6-bisphosphate => D-Fructose 6-phosphate. D-Fructose 1,6-bisphosphate + H2O <=> D-Fructose 6-phosphate + Orthophosphate (R00762, EC 3.1.3.11). Catalysed by fructose-1,6-bisphosphatase II: glpX (GOY14_01695).

This pathway is Pentose phosphate pathway - Wolbachia endosymbiont of Dipetalonema caudispina.
KEGG pathway weu00030
Class: Metabolism > Carbohydrate metabolism

[Modules complete in this genome]
- PRPP biosynthesis, ribose-5P => PRPP (M00005)
